2702.110 (emmamglass/Gardnerella_Pangenome): One carbon pool by folate
Organism: Gardnerella vaginalis
14 reactions and 9 genes.
The model file names no subsystems; reactions are grouped by the subsystem or pathway that their identifiers have in BiGG, VMH, KEGG or MetaCyc, so a group may be only a fragment of its pathway.
Identifiers like lpil:LIP_0154 are KEGG genes, often of other species, which seem to stand in for this genome's matching genes.

- 5-Formyltetrahydrofolate + ATP → ADP + Phosphate + 5-10-Methenyltetrahydrofolate in the cytosol. 5-Formyltetrahydrofolate Cyclo-Ligase (EC 6.3.3.2), encoded by lpil:LIP_0154.
- H+ + 10-Formyltetrahydrofolate ⇌ 5-10-Methenyltetrahydrofolate + H2O in the cytosol. Methenyltetrahydrofolate Cyclohydrolase (EC 3.5.4.9), encoded by gvg:HMPREF0421_20985.
- NADPH + 5-10-Methenyltetrahydrofolate ⇌ 5-10-Methylenetetrahydrofolate + NADP in the cytosol. Methylenetetrahydrofolate Dehydrogenase (Nadp+) (EC 1.5.1.5), encoded by gvg:HMPREF0421_20985.
- NADH + H+ + 5-10-Methylenetetrahydrofolate ⇌ NAD + 5-Methyltetrahydrofolate in the cytosol. 5-Methyltetrahydrofolate:Nad+ Oxidoreductase (EC 1.5.1.20), encoded by gvh:HMPREF9231_0818.
- NADPH + H+ + 5-10-Methylenetetrahydrofolate ⇌ NADP + 5-Methyltetrahydrofolate in the cytosol. 5,10-methylenetetrahydrofolate reductase (FADH)-(NADP) (EC 1.5.1.20), encoded by gvh:HMPREF9231_0818.
- 2 H+ + Tetrahydrofolate + N-Formyl-GAR ⇌ H2O + 5-10-Methenyltetrahydrofolate + GAR in the cytosol. N2-Formyl-N1-(5-phospho-D-ribosyl)glycinamide formyltransferase (EC 2.1.2.2), encoded by gvh:HMPREF9231_0696.
- 10-Formyltetrahydrofolate + L-Methionyl-tRNA ⇌ H+ + Tetrahydrofolate + N-Formylmethionyl-tRNA in the cytosol. 10-Formyltetrahydrofolate:L-methionyl-tRNA N-formyltransferase (EC 2.1.2.9), encoded by tmr:Tmar_0918 or gvh:HMPREF9231_0777 or thep:DYI95_004580.
- ATP + Formate + Tetrahydrofolate ⇌ ADP + Phosphate + 10-Formyltetrahydrofolate in the cytosol. Formate--Tetrahydrofolate Ligase (EC 6.3.4.3), encoded by gvg:HMPREF0421_20275.
- Folate + 2 NADPH + 2 H+ ⇌ 2 NADP + Tetrahydrofolate in the cytosol. 5,6,7,8-Tetrahydrofolate:Nadp+ Oxidoreductase (EC 1.5.1.3), encoded by gvg:HMPREF0421_20548.
- NADP + Tetrahydrofolate ⇌ NADPH + H+ + Dihydrofolate in the cytosol. 5,6,7,8-tetrahydrofolate:NADP+ oxidoreductase (EC 1.5.1.3), encoded by gvg:HMPREF0421_20548.
- NAD + Dihydrofolate ⇌ NADH + H+ + Folate in the cytosol. Dihydrofolate:NAD+ oxidoreductase (EC 1.5.1.3), encoded by gvg:HMPREF0421_20548.
- 2 NAD + Tetrahydrofolate ⇌ 2 NADH + 2 H+ + Folate in the cytosol. 5,6,7,8-Tetrahydrofolate:NAD+ oxidoreductase (EC 1.5.1.3), encoded by gvg:HMPREF0421_20548.
- NADP + Dihydrofolate ⇌ NADPH + H+ + Folate in the cytosol. Dihydrofolate:NADP+ oxidoreductase (EC 1.5.1.3), encoded by gvg:HMPREF0421_20548.
- NADH + H+ + Dihydrofolate ⇌ NAD + Tetrahydrofolate in the cytosol. 5,6,7,8-Tetrahydrofolate:NAD+ oxidoreductase (EC 1.5.1.3), encoded by gvg:HMPREF0421_20548.